BH (cumbof/muODE): bacterial bioluminescence
Organism: an organism or community that the file does not name
6 reactions and 3 genes.

1. Dodecanoyl-[acyl-carrier-protein] hydrolase, EC 3.1.2.21
   H2O + Dodecanoyl-ACP -> H+ + ACP + ddca  (cytosol)
   Genes: CP136423_1_2377 or CP136423_1_2595 or CP136423_1_976

2. fatty-acyl-ACP hydrolase, EC 3.1.2.14
   H2O + Decanoyl-ACP -> H+ + ACP + Decanoate  (cytosol)

3. fatty-acyl-ACP hydrolase, EC 3.1.2.14
   H2O + Myristoyl-ACP -> H+ + ACP + Myristic acid  (cytosol)

4. fatty-acyl-ACP hydrolase, EC 3.1.2.14
   H2O + Octanoyl-ACP -> H+ + ACP + octanoate  (cytosol)

5. fatty-acyl-ACP hydrolase, EC 3.1.2.14
   H2O + Octadecanoyl-ACP -> H+ + ACP + ocdca  (cytosol)

6. RXN-9548, EC 3.1.2.14
   H2O + Stearoyl-[acyl-carrier protein] -> H+ + ACP + ocdca  (cytosol)

Genes: CP136423_1_2377, CP136423_1_2595, CP136423_1_976